Model Exported from COBRA Toolbox (CarolinSchulte/bacteroid-metabolism): Sink reactions
Organism: an organism or community that the file does not name
17 reactions.

Boundary reactions, extracellular_0, both ways: H2O; O2; Phosphate; CO2; L-Alanine; L-Aspartate; L-Leucine; L-Malate; Sulfate; H+; L-Homoserine; GABA; N2; H2; Succinate.
Boundary reactions, extracellular_0, leaves the system: NH3.
Boundary reactions, cytosol_0, both ways: L-Inositol.